One subsystem of Lactobacillus casei LcA strain Actimel (Tjmoutinho/Lactobacillus), a genome-scale metabolic model of Lacticaseibacillus casei LcA: 3 reactions and 4 genes.
The model file names no subsystems; reactions are grouped by the subsystem or pathway that their identifiers have in BiGG, VMH, KEGG or MetaCyc, so a group may be only a fragment of its pathway.

1. (R)-Acetoin racemase, EC 5.1.2.4
   ACTN ⇌ (S)-Acetoin  (cytosol)
   Genes: 1312920_._5_._peg_._1834 or 1312920_._5_._peg_._2946

2. rxn02527, EC 1.1.1.-
   NADH + H+ + Butanal ⇌ NAD + n-Butanol  (cytosol)
   Genes: 1312920_._5_._peg_._2311

3. Acetoacetate:CoA ligase (AMP-forming), EC 6.2.1.16
   ATP + CoA + Acetoacetate → PPi + AMP + H+ + Acetoacetyl-CoA  (cytosol)
   Genes: 1312920_._5_._peg_._2647

Subsystem: Butanoate metabolism